One subsystem of cdm-EX_zn2_e1-no_metals_zincContext_Model (extrevaro/e-merlin), a genome-scale metabolic model of Pseudomonas putida KT2440: 3 reactions and 4 genes.
The model file names no subsystems; reactions are grouped by the subsystem or pathway that their identifiers have in BiGG, VMH, KEGG or MetaCyc, so a group may be only a fragment of its pathway.

- ATP C10H12N5O13P3 + CoA + Tetradecanoate (n-C14:0) → AMP C10H12N5O7P + Diphosphate + Tetradecanoyl-CoA (n-C14:0CoA) in the cytosol. Fatty acid  CoA ligase  tetradecanoate, encoded by PP_4549 or PP_4550.
- (S)-3-Hydroxybutanoyl-CoA ⇌ (R)-3-Hydroxybutyryl-CoA in the cytosol. 3 hydroxyacyl CoA dehydratase  3 hydroxybutanoyl CoA, encoded by PP_2136.
- (R)-3-Hydroxybutyryl-CoA + H2O → (R)-3-Hydroxybutanoate + CoA + H+ in the cytosol. R hydroxy acyl CoA thioesterase  C40, encoded by PP_4762.

Subsystem: Fatty Acid Degradation